AGORA2 Escherichia coli 3003: Transport, periplasmatic (part 4 of 6)
Organism: Escherichia coli 3003
1139 reactions.

reaction | equation | compartment | EC | gene rule | PMID
GLYC3Pabcpp: sn-Glycerol 3-phosphate transport via ABC system, periplasmatic | ATP [cytosol] + Glycerol 3-phosphate [periplasm] + H2O [cytosol] -> ADP [cytosol] + Glycerol 3-phosphate [cytosol] + H+ [cytosol] + phosphate [cytosol] | several | 3.6.3.20 | - | -
GLYC3Ptipp: glycerol-3-phosphate transport in via proton symport irreversible, periplasmatic | Glycerol 3-phosphate [periplasm] + H+ [periplasm] -> Glycerol 3-phosphate [cytosol] + H+ [cytosol] | several | - | - | -
GLYCLTtex: glycolate diffusion extracellular to periplasm | glycolate [extracellular space] <-> glycolate [periplasm] | several | - | - | -
GLYCLTt2rpp: glycolate transport via proton symport, reversible, periplasmatic | glycolate [periplasm] + H+ [periplasm] <-> glycolate [cytosol] + H+ [cytosol] | several | - | - | -
GLYCYStex: Gly-Cys diffusion extracellular to periplasm | Gly-Cys [extracellular space] <-> Gly-Cys [periplasm] | several | - | - | -
GLYCYSabcpp: Gly-Cys ABC transporter, periplasmatic | ATP [cytosol] + Gly-Cys [periplasm] + H2O [cytosol] -> ADP [cytosol] + Gly-Cys [cytosol] + H+ [cytosol] + phosphate [cytosol] | several | - | - | -
GLYCtex: Glycerol diffusion extracellular to periplasm | Glycerol [extracellular space] <-> Glycerol [periplasm] | several | - | - | -
GLYCtpp: Glycerol Transport via Channel, periplasmatic | Glycerol [cytosol] <-> Glycerol [periplasm] | several | - | - | -
GLYGLNtex: Glycyl-L-glutamine diffusion extracellular to periplasm | Glycyl-L-glutamine [extracellular space] <-> Glycyl-L-glutamine [periplasm] | several | - | - | -
GLYGLNabcpp: Glycyl-L-glutamine transport via ABC system, periplasmatic | ATP [cytosol] + Glycyl-L-glutamine [periplasm] + H2O [cytosol] -> ADP [cytosol] + Glycyl-L-glutamine [cytosol] + H+ [cytosol] + phosphate [cytosol] | several | - | - | -
GLYGLUtex: Glycyl-L-glutamate diffusion extracellular to periplasm | Glycyl-L-glutamate [extracellular space] <-> Glycyl-L-glutamate [periplasm] | several | - | - | -
GLYGLUabcpp: Glycyl-L-glutamate transport via ABC system, periplasmatic | ATP [cytosol] + Glycyl-L-glutamate [periplasm] + H2O [cytosol] -> ADP [cytosol] + Glycyl-L-glutamate [cytosol] + H+ [cytosol] + phosphate [cytosol] | several | - | - | -
GLYLEUtex: Glycylleucine diffusion extracellular to periplasm | Glycylleucine [extracellular space] <-> Glycylleucine [periplasm] | several | - | - | -
GLYLEUPEPT1tcpp: Transport of Glycylleucine by the Apical Pept1 Amino Acid Transporters, periplasmatic | Glycylleucine [periplasm] + H+ [periplasm] -> Glycylleucine [cytosol] + H+ [cytosol] | several | - | - | -
GLYMETtex: Glycyl-L-methionine diffusion extracellular to periplasm | Glycyl-L-methionine [extracellular space] <-> Glycyl-L-methionine [periplasm] | several | - | - | -
GLYMETabcpp: Glycyl-L-methionine transport via ABC system, periplasmatic | ATP [cytosol] + Glycyl-L-methionine [periplasm] + H2O [cytosol] -> ADP [cytosol] + Glycyl-L-methionine [cytosol] + H+ [cytosol] + phosphate [cytosol] | several | - | - | -
GLYPHEtex: Glycylphenylalanine diffusion extracellular to periplasm | Glycylphenylalanine [extracellular space] <-> Glycylphenylalanine [periplasm] | several | - | - | -
GLYPHEabcpp: Glycyl-L-phenylalanine transport via ABC system, periplasmatic | ATP [cytosol] + Glycylphenylalanine [periplasm] + H2O [cytosol] -> ADP [cytosol] + Glycylphenylalanine [cytosol] + H+ [cytosol] + phosphate [cytosol] | several | - | - | -
GLYPROtex: Glycylproline diffusion extracellular to periplasm | Glycylproline [extracellular space] <-> Glycylproline [periplasm] | several | - | - | -
GLYPROabcpp: Glycyl-L-proline transport via ABC system, periplasmatic | ATP [cytosol] + Glycylproline [periplasm] + H2O [cytosol] -> ADP [cytosol] + Glycylproline [cytosol] + H+ [cytosol] + phosphate [cytosol] | several | - | - | -
GLYTYRtex: Glycyl-L-tyrosine diffusion extracellular to periplasm | Glycyl-L-tyrosine [extracellular space] <-> Glycyl-L-tyrosine [periplasm] | several | - | - | -
GLYTYRabcpp: Glycyl-L-tyrosine transport via ABC system, periplasmatic | ATP [cytosol] + Glycyl-L-tyrosine [periplasm] + H2O [cytosol] -> ADP [cytosol] + Glycyl-L-tyrosine [cytosol] + H+ [cytosol] + phosphate [cytosol] | several | - | - | -
GLYtex: Glycine diffusion extracellular to periplasm | Glycine [extracellular space] <-> Glycine [periplasm] | several | - | - | -
GLYt2rpp: Glycine Reversible Transport via Proton Symport, periplasmatic | Glycine [periplasm] + H+ [periplasm] <-> Glycine [cytosol] + H+ [cytosol] | several | - | - | -
GMFL_GLCtex: Gemfibrozil 1-O-Beta-Glucuronide diffusion extracellular to periplasm | Gemfibrozil 1-O-Beta-Glucuronide [extracellular space] <-> Gemfibrozil 1-O-Beta-Glucuronide [periplasm] | several | - | - | -
GMFL_GLCt2pp: Glucuronate transport in via proton symport Gemfibrozil 1-O-Beta-Glucuronide, periplasmatic | Gemfibrozil 1-O-Beta-Glucuronide [periplasm] + H+ [periplasm] -> Gemfibrozil 1-O-Beta-Glucuronide [cytosol] + H+ [cytosol] | several | - | - | -
GMFL_MIII_GLCtex: M3 Glucuronide diffusion extracellular to periplasm | M3 Glucuronide [extracellular space] <-> M3 Glucuronide [periplasm] | several | - | - | -
GMFL_MIII_GLCt2pp: Glucuronate transport in via proton symport M3 Glucuronide, periplasmatic | M3 Glucuronide [periplasm] + H+ [periplasm] -> M3 Glucuronide [cytosol] + H+ [cytosol] | several | - | - | -
GMFL_MIIItepp: beta-glucuronidase reaction product export Gemfibrozil M3 (Benzoic Acid Metabolite), periplasmatic | Gemfibrozil M3 (Benzoic Acid Metabolite) [cytosol] -> Gemfibrozil M3 (Benzoic Acid Metabolite) [periplasm] | several | - | - | -
GMFL_MIIItex: Gemfibrozil M3 (Benzoic Acid Metabolite) diffusion extracellular to periplasm | Gemfibrozil M3 (Benzoic Acid Metabolite) [extracellular space] <-> Gemfibrozil M3 (Benzoic Acid Metabolite) [periplasm] | several | - | - | -
GMFL_MII_GLCtex: M2 Glucuronide diffusion extracellular to periplasm | M2 Glucuronide [extracellular space] <-> M2 Glucuronide [periplasm] | several | - | - | -
GMFL_MII_GLCt2pp: Glucuronate transport in via proton symport M2 Glucuronide, periplasmatic | M2 Glucuronide [periplasm] + H+ [periplasm] -> M2 Glucuronide [cytosol] + H+ [cytosol] | several | - | - | -
GMFL_MIItepp: beta-glucuronidase reaction product export Gemfibrozil M2 (Benzyl Alcohol Metabolite), periplasmatic | Gemfibrozil M2 (Benzyl Alcohol Metabolite) [cytosol] -> Gemfibrozil M2 (Benzyl Alcohol Metabolite) [periplasm] | several | - | - | -
GMFL_MIItex: Gemfibrozil M2 (Benzyl Alcohol Metabolite) diffusion extracellular to periplasm | Gemfibrozil M2 (Benzyl Alcohol Metabolite) [extracellular space] <-> Gemfibrozil M2 (Benzyl Alcohol Metabolite) [periplasm] | several | - | - | -
GMFL_MI_GLCtex: M1 Glucuronide diffusion extracellular to periplasm | M1 Glucuronide [extracellular space] <-> M1 Glucuronide [periplasm] | several | - | - | -
GMFL_MI_GLCt2pp: Glucuronate transport in via proton symport M1 Glucuronide, periplasmatic | M1 Glucuronide [periplasm] + H+ [periplasm] -> M1 Glucuronide [cytosol] + H+ [cytosol] | several | - | - | -
GMFL_MItepp: beta-glucuronidase reaction product export Gemfibrozil M1 (4-Ring Hydroxylated Metabolite), periplasmatic | Gemfibrozil M1 (4-Ring Hydroxylated Metabolite) [cytosol] -> Gemfibrozil M1 (4-Ring Hydroxylated Metabolite) [periplasm] | several | - | - | -
GMFL_MItex: Gemfibrozil M1 (4-Ring Hydroxylated Metabolite) diffusion extracellular to periplasm | Gemfibrozil M1 (4-Ring Hydroxylated Metabolite) [extracellular space] <-> Gemfibrozil M1 (4-Ring Hydroxylated Metabolite) [periplasm] | several | - | - | -
GMFLtepp: beta-glucuronidase reaction product export Gemfibrozil, periplasmatic | Gemfibrozil [cytosol] -> Gemfibrozil [periplasm] | several | - | - | -
GMFLtex: Gemfibrozil diffusion extracellular to periplasm | Gemfibrozil [extracellular space] <-> Gemfibrozil [periplasm] | several | - | - | -
GSNtex: Guanosine diffusion extracellular to periplasm | Guanosine [extracellular space] <-> Guanosine [periplasm] | several | - | - | -
GSNt2rpp: Guanosine Transport in via Proton Symport Reversible, periplasmatic | Guanosine [periplasm] + H+ [periplasm] <-> Guanosine [cytosol] + H+ [cytosol] | several | - | - | -
GTACMPtex: glucuronide-thiomethyl-acetaminophen conjugate diffusion extracellular to periplasm | glucuronide-thiomethyl-acetaminophen conjugate [extracellular space] <-> glucuronide-thiomethyl-acetaminophen conjugate [periplasm] | several | - | - | -
GTACMPt2pp: Glucuronate transport in via proton symport glucuronide-thiomethyl-acetaminophen conjugate, periplasmatic | glucuronide-thiomethyl-acetaminophen conjugate [periplasm] + H+ [periplasm] -> glucuronide-thiomethyl-acetaminophen conjugate [cytosol] + H+ [cytosol] | several | - | - | -
H2Otex: Water diffusion extracellular to periplasm | H2O [extracellular space] <-> H2O [periplasm] | several | - | - | -
H2Otpp: H2O Transport via Diffusion, periplasmatic | H2O [periplasm] <-> H2O [cytosol] | several | - | - | -
H2tdpp: hydrogen transport, periplasmatic | Hydrogen [cytosol] <-> Hydrogen [periplasm] | several | - | - | -
H2tex: Hydrogen diffusion extracellular to periplasm | Hydrogen [extracellular space] <-> Hydrogen [periplasm] | several | - | - | -
HDCAtex: Hexadecanoate (n-C16:0) diffusion extracellular to periplasm | Hexadecanoate (n-C16:0) [extracellular space] <-> Hexadecanoate (n-C16:0) [periplasm] | several | - | - | -
HDCAt2pp: Hexadecanoate transport via proton symport, periplasmatic | H+ [periplasm] + Hexadecanoate (n-C16:0) [periplasm] -> H+ [cytosol] + Hexadecanoate (n-C16:0) [cytosol] | several | - | - | -
HEXStex: hexanesulfonate diffusion extracellular to periplasm | hexanesulfonate [extracellular space] <-> hexanesulfonate [periplasm] | several | - | - | -
HEXSabcpp: hexanesulfonate transport via ABC system, periplasmatic | ATP [cytosol] + H2O [cytosol] + hexanesulfonate [periplasm] -> ADP [cytosol] + H+ [cytosol] + hexanesulfonate [cytosol] + phosphate [cytosol] | several | - | - | -
HG2abcpp: Mercury (Hg+2) ABC transporter, periplasmatic | ATP [cytosol] + H2O [cytosol] + Hg2+ [cytosol] -> ADP [cytosol] + H+ [cytosol] + Hg2+ [periplasm] + phosphate [cytosol] | several | - | - | -
HG2tex: Hg2+ diffusion extracellular to periplasm | Hg2+ [extracellular space] <-> Hg2+ [periplasm] | several | - | - | -
HIS_Ltex: L-histidine diffusion extracellular to periplasm | L-histidine [extracellular space] <-> L-histidine [periplasm] | several | - | - | -
HISCAT1pp: Transport of L-Histidine by Y+ Transporter, periplasmatic | L-histidine [cytosol] <-> L-histidine [periplasm] | several | - | - | -
HISabcpp: L-histidine transport via ABC system, periplasmatic | ATP [cytosol] + H2O [cytosol] + L-histidine [periplasm] -> ADP [cytosol] + H+ [cytosol] + L-histidine [cytosol] + phosphate [cytosol] | several | 3.6.3.21 | - | -
HISt2pp: L histidine transport in via proton symport, periplasmatic | H+ [periplasm] + L-histidine [periplasm] -> H+ [cytosol] + L-histidine [cytosol] | several | - | - | -
HST_37_DIGLCtex: Hesperetin 3,7-Diglucuronide diffusion extracellular to periplasm | Hesperetin 3,7-Diglucuronide [extracellular space] <-> Hesperetin 3,7-Diglucuronide [periplasm] | several | - | - | -
HST_37_DIGLCt2pp: Glucuronate transport in via proton symport Hesperetin 3 7-Diglucuronide, periplasmatic | H+ [periplasm] + Hesperetin 3,7-Diglucuronide [periplasm] -> H+ [cytosol] + Hesperetin 3,7-Diglucuronide [cytosol] | several | - | - | -
HST_3GLC_7Stex: Hesperetin 3-O-Glucuronide 7-Sulfate diffusion extracellular to periplasm | Hesperetin 3-O-Glucuronide 7-Sulfate [extracellular space] <-> Hesperetin 3-O-Glucuronide 7-Sulfate [periplasm] | several | - | - | -
HST_3GLC_7St2pp: Glucuronate transport in via proton symport Hesperetin 3-O-Glucuronide 7-Sulfate, periplasmatic | H+ [periplasm] + Hesperetin 3-O-Glucuronide 7-Sulfate [periplasm] -> H+ [cytosol] + Hesperetin 3-O-Glucuronide 7-Sulfate [cytosol] | several | - | - | -
HST_3_GLCtex: Hesperetin 3-O-Glucuronide (Aglycone Of Hesperidin) diffusion extracellular to periplasm | Hesperetin 3-O-Glucuronide (Aglycone Of Hesperidin) [extracellular space] <-> Hesperetin 3-O-Glucuronide (Aglycone Of Hesperidin) [periplasm] | several | - | - | -
HST_3_GLCt2pp: Glucuronate transport in via proton symport Hesperetin 3-O-Glucuronide (Aglycone Of Hesperidin), periplasmatic | H+ [periplasm] + Hesperetin 3-O-Glucuronide (Aglycone Of Hesperidin) [periplasm] -> H+ [cytosol] + Hesperetin 3-O-Glucuronide (Aglycone Of Hesperidin) [cytosol] | several | - | - | -
HST_3_GLCtepp: beta-glucuronidase reaction product export Hesperetin 3-O-Glucuronide (Aglycone Of Hesperidin), periplasmatic | Hesperetin 3-O-Glucuronide (Aglycone Of Hesperidin) [cytosol] -> Hesperetin 3-O-Glucuronide (Aglycone Of Hesperidin) [periplasm] | several | - | - | -
HST_3_Stepp: beta-glucuronidase reaction product export Hesperetin 3-O-Sulfate, periplasmatic | Hesperetin 3-O-Sulfate [cytosol] -> Hesperetin 3-O-Sulfate [periplasm] | several | - | - | -
HST_3_Stex: Hesperetin 3-O-Sulfate diffusion extracellular to periplasm | Hesperetin 3-O-Sulfate [extracellular space] <-> Hesperetin 3-O-Sulfate [periplasm] | several | - | - | -
HST_7GLC_3Stex: Hesperetin 7-O-Glucuronide 3-Sulfate diffusion extracellular to periplasm | Hesperetin 7-O-Glucuronide 3-Sulfate [extracellular space] <-> Hesperetin 7-O-Glucuronide 3-Sulfate [periplasm] | several | - | - | -
HST_7GLC_3St2pp: Glucuronate transport in via proton symport Hesperetin 7-O-Glucuronide 3-Sulfate, periplasmatic | H+ [periplasm] + Hesperetin 7-O-Glucuronide 3-Sulfate [periplasm] -> H+ [cytosol] + Hesperetin 7-O-Glucuronide 3-Sulfate [cytosol] | several | - | - | -
HST_7_GLCtex: Hesperetin 7-O-Glucuronide (Aglycone Of Hesperidin) diffusion extracellular to periplasm | Hesperetin 7-O-Glucuronide (Aglycone Of Hesperidin) [extracellular space] <-> Hesperetin 7-O-Glucuronide (Aglycone Of Hesperidin) [periplasm] | several | - | - | -
HST_7_GLCt2pp: Glucuronate transport in via proton symport Hesperetin 7-O-Glucuronide (Aglycone Of Hesperidin), periplasmatic | H+ [periplasm] + Hesperetin 7-O-Glucuronide (Aglycone Of Hesperidin) [periplasm] -> H+ [cytosol] + Hesperetin 7-O-Glucuronide (Aglycone Of Hesperidin) [cytosol] | several | - | - | -
HST_7_GLCtepp: beta-glucuronidase reaction product export Hesperetin 7-O-Glucuronide (Aglycone Of Hesperidin), periplasmatic | Hesperetin 7-O-Glucuronide (Aglycone Of Hesperidin) [cytosol] -> Hesperetin 7-O-Glucuronide (Aglycone Of Hesperidin) [periplasm] | several | - | - | -
HST_7_Stepp: beta-glucuronidase reaction product export Hesperetin 7-O-Sulfate, periplasmatic | Hesperetin 7-O-Sulfate [cytosol] -> Hesperetin 7-O-Sulfate [periplasm] | several | - | - | -
HST_7_Stex: Hesperetin 7-O-Sulfate diffusion extracellular to periplasm | Hesperetin 7-O-Sulfate [extracellular space] <-> Hesperetin 7-O-Sulfate [periplasm] | several | - | - | -
HSTtepp: beta-glucuronidase reaction product export Hesperetin, periplasmatic | Hesperetin [cytosol] -> Hesperetin [periplasm] | several | - | - | -
HSTtex: Hesperetin diffusion extracellular to periplasm | Hesperetin [extracellular space] <-> Hesperetin [periplasm] | several | - | - | -
HXANtex: Hypoxanthine diffusion extracellular to periplasm | Hypoxanthine [extracellular space] <-> Hypoxanthine [periplasm] | several | - | - | -
HYXNtipp: Hypoxanthine transport irreversible, periplasmatic | Hypoxanthine [periplasm] -> Hypoxanthine [cytosol] | several | - | - | -
Htex: proton diffusion extracellular to periplasm | H+ [extracellular space] <-> H+ [periplasm] | several | - | - | -
IBUPGLUCtex: ibuprofen acyl glucuronide diffusion extracellular to periplasm | ibuprofen acyl glucuronide [extracellular space] <-> ibuprofen acyl glucuronide [periplasm] | several | - | - | -
IBUPGLUCt2pp: Glucuronate transport in via proton symport ibuprofen acyl glucuronide, periplasmatic | H+ [periplasm] + ibuprofen acyl glucuronide [periplasm] -> H+ [cytosol] + ibuprofen acyl glucuronide [cytosol] | several | - | - | -
IBUP_Stepp: beta-glucuronidase reaction product export ibuprofen-S, periplasmatic | ibuprofen-S [cytosol] -> ibuprofen-S [periplasm] | several | - | - | -
IBUP_Stex: ibuprofen-S diffusion extracellular to periplasm | ibuprofen-S [extracellular space] <-> ibuprofen-S [periplasm] | several | - | - | -
IDON_Ltex: L-Idonate diffusion extracellular to periplasm | L-Idonate [extracellular space] <-> L-Idonate [periplasm] | several | - | - | -
IDONt2rpp: L-idonate transport via proton symport, reversible, periplasmatic | H+ [periplasm] + L-Idonate [periplasm] <-> H+ [cytosol] + L-Idonate [cytosol] | several | 3.6.3 | - | -
ILE_Ltex: L-isoleucine diffusion extracellular to periplasm | L-isoleucine [extracellular space] <-> L-isoleucine [periplasm] | several | - | - | -
ILEabcpp: L-isoleucine transport via ABC system, periplasmatic | ATP [cytosol] + H2O [cytosol] + L-isoleucine [periplasm] -> ADP [cytosol] + H+ [cytosol] + L-isoleucine [cytosol] + phosphate [cytosol] | several | - | - | -
ILEt2rpp: L-isoleucine reversible transport via proton symport, periplasmatic | H+ [periplasm] + L-isoleucine [periplasm] <-> H+ [cytosol] + L-isoleucine [cytosol] | several | - | - | -
IMN_GLCtex: Indomethacin Glucuronide diffusion extracellular to periplasm | Indomethacin Glucuronide [extracellular space] <-> Indomethacin Glucuronide [periplasm] | several | - | - | -
IMN_GLCt2pp: Glucuronate transport in via proton symport Indomethacin Glucuronide, periplasmatic | H+ [periplasm] + Indomethacin Glucuronide [periplasm] -> H+ [cytosol] + Indomethacin Glucuronide [cytosol] | several | - | - | -
IMNtepp: beta-glucuronidase reaction product export Indomethacin, periplasmatic | Indomethacin [cytosol] -> Indomethacin [periplasm] | several | - | - | -
IMNtex: Indomethacin diffusion extracellular to periplasm | Indomethacin [extracellular space] <-> Indomethacin [periplasm] | several | - | - | -
IND3ACtex: indole-3-acetate diffusion extracellular to periplasm | indole-3-acetate [extracellular space] <-> indole-3-acetate [periplasm] | several | - | - | -
IND3ACt2rpp: Indole-3-acetate transport in via proton symport reversible, periplasmatic | H+ [periplasm] + indole-3-acetate [periplasm] <-> H+ [cytosol] + indole-3-acetate [cytosol] | several | - | - | -
INDOLEtex: Indole diffusion extracellular to periplasm | Indole [extracellular space] <-> Indole [periplasm] | several | - | - | -
INDOLEt2rpp: Indole transport via proton symport, reversible, periplasmatic | H+ [periplasm] + Indole [periplasm] <-> H+ [cytosol] + Indole [cytosol] | several | - | - | -
INStex: Inosine diffusion extracellular to periplasm | Inosine [extracellular space] <-> Inosine [periplasm] | several | - | - | -
INSt2pp: Inosine Transport in via Proton Symport, Reversible, periplasmatic | H+ [periplasm] + Inosine [periplasm] <-> H+ [cytosol] + Inosine [cytosol] | several | - | - | -
INV_M1tex: Indanyl Glucuronide M1 diffusion extracellular to periplasm | Indanyl Glucuronide M1 [extracellular space] <-> Indanyl Glucuronide M1 [periplasm] | several | - | - | -
INV_M1t2pp: Glucuronate transport in via proton symport Indanyl Glucuronide M1, periplasmatic | H+ [periplasm] + Indanyl Glucuronide M1 [periplasm] -> H+ [cytosol] + Indanyl Glucuronide M1 [cytosol] | several | - | - | -
INVtepp: beta-glucuronidase reaction product export Indinavir, periplasmatic | Indinavir [cytosol] -> Indinavir [periplasm] | several | - | - | -
INVtex: Indinavir diffusion extracellular to periplasm | Indinavir [extracellular space] <-> Indinavir [periplasm] | several | - | - | -
ISETACtex: Isethionic acid diffusion extracellular to periplasm | Isethionic acid [extracellular space] <-> Isethionic acid [periplasm] | several | - | - | -
ISETACabcpp: isethionate transport via ABC system, periplasmatic | ATP [cytosol] + H2O [cytosol] + Isethionic acid [periplasm] -> ADP [cytosol] + H+ [cytosol] + Isethionic acid [cytosol] + phosphate [cytosol] | several | - | - | -
ISNZDtex: Isoniazid diffusion extracellular to periplasm | Isoniazid [extracellular space] <-> Isoniazid [periplasm] | several | - | - | -
ISNZDppp: Isoniazid permease, periplasmatic | Isoniazid [periplasm] <-> Isoniazid [cytosol] | several | - | - | -
ISOSORBIDE_5MN_GLCtex: Isosorbide 5-Mononitrate 2-Beta-D-Glucuronide diffusion extracellular to periplasm | Isosorbide 5-Mononitrate 2-Beta-D-Glucuronide [extracellular space] <-> Isosorbide 5-Mononitrate 2-Beta-D-Glucuronide [periplasm] | several | - | - | -
ISOSORBIDE_5MN_GLCt2pp: Glucuronate transport in via proton symport Isosorbide 5-Mononitrate 2-Beta-D-Glucuronide, periplasmatic | H+ [periplasm] + Isosorbide 5-Mononitrate 2-Beta-D-Glucuronide [periplasm] -> H+ [cytosol] + Isosorbide 5-Mononitrate 2-Beta-D-Glucuronide [cytosol] | several | - | - | -
ISOSORBIDE_5MNtepp: beta-glucuronidase reaction product export Isosorbide 5-Mononitrate, periplasmatic | Isosorbide 5-Mononitrate [cytosol] -> Isosorbide 5-Mononitrate [periplasm] | several | - | - | -
ISOSORBIDE_5MNtex: Isosorbide 5-Mononitrate  diffusion extracellular to periplasm | Isosorbide 5-Mononitrate [extracellular space] <-> Isosorbide 5-Mononitrate [periplasm] | several | - | - | -
KPROFEN_GLCtex: Ketoprofen Glucuronide diffusion extracellular to periplasm | Ketoprofen Glucuronide [extracellular space] <-> Ketoprofen Glucuronide [periplasm] | several | - | - | -
KPROFEN_GLCt2pp: Glucuronate transport in via proton symport Ketoprofen Glucuronide, periplasmatic | H+ [periplasm] + Ketoprofen Glucuronide [periplasm] -> H+ [cytosol] + Ketoprofen Glucuronide [cytosol] | several | - | - | -
KPROFENtepp: beta-glucuronidase reaction product export Ketoprofen (2-(3-Benzoylphenyl)Propionic Acid), periplasmatic | Ketoprofen (2-(3-Benzoylphenyl)Propionic Acid) [cytosol] -> Ketoprofen (2-(3-Benzoylphenyl)Propionic Acid) [periplasm] | several | - | - | -
KPROFENtex: Ketoprofen (2-(3-Benzoylphenyl)Propionic Acid) diffusion extracellular to periplasm | Ketoprofen (2-(3-Benzoylphenyl)Propionic Acid) [extracellular space] <-> Ketoprofen (2-(3-Benzoylphenyl)Propionic Acid) [periplasm] | several | - | - | -
Ktex: potassium diffusion extracellular to periplasm | potassium [extracellular space] <-> potassium [periplasm] | several | - | - | -
Kt1rpp: potassium transport via uniport reversible (facilitated diffusion), periplasmatic | potassium [periplasm] <-> potassium [cytosol] | several | - | - | -
Kt3pp: potassium proton antiporter irreversible, periplasmatic | H+ [periplasm] + potassium [cytosol] -> H+ [cytosol] + potassium [periplasm] | several | - | - | -
LACTLtex: Lactulose diffusion extracellular to periplasm | Lactulose [extracellular space] <-> Lactulose [periplasm] | several | - | - | -
LACTLtpp: Lactulose transport via proton symport, periplasmatic | H+ [periplasm] + Lactulose [periplasm] <-> H+ [cytosol] + Lactulose [cytosol] | several | - | - | -
LAC_Dtex: D-lactate diffusion extracellular to periplasm | D-lactate [extracellular space] <-> D-lactate [periplasm] | several | - | - | -
D_LACt2pp: D-Lactate Transport via Proton Symport, periplasmatic | H+ [periplasm] + D-lactate [periplasm] <-> H+ [cytosol] + D-lactate [cytosol] | several | - | - | -
LAC_Ltex: L-lactate diffusion extracellular to periplasm | L-lactate [extracellular space] <-> L-lactate [periplasm] | several | - | - | -
L_LACt2rpp: L-Lactate Reversible Transport via Proton Symport, periplasmatic | H+ [periplasm] + L-lactate [periplasm] <-> H+ [cytosol] + L-lactate [cytosol] | several | - | - | -
LCTStex: Lactose diffusion extracellular to periplasm | Lactose [extracellular space] <-> Lactose [periplasm] | several | - | - | -
LCTSabcpp: lactose transport via ABC system (import), periplasmatic | ATP [cytosol] + H2O [cytosol] + Lactose [periplasm] -> ADP [cytosol] + H+ [cytosol] + Lactose [cytosol] + phosphate [cytosol] | several | - | - | -
LCTStpp: Lactose transport via proton symport, periplasmatic | H+ [periplasm] + Lactose [periplasm] <-> H+ [cytosol] + Lactose [cytosol] | several | - | - | -
LCYSTtex: L-cysteate(1-) diffusion extracellular to periplasm | L-cysteate(1-) [extracellular space] <-> L-cysteate(1-) [periplasm] | several | - | - | -
LCYSTabcpp: L-cysteate transport via ABC system, periplasmatic | L-cysteate(1-) [periplasm] + ATP [cytosol] + H2O [cytosol] -> L-cysteate(1-) [cytosol] + ADP [cytosol] + H+ [cytosol] + phosphate [cytosol] | several | - | - | -
LEU_Ltex: L-leucine diffusion extracellular to periplasm | L-leucine [extracellular space] <-> L-leucine [periplasm] | several | - | - | -
LEUabcpp: L-leucine transport via ABC system, periplasmatic | ATP [cytosol] + H2O [cytosol] + L-leucine [periplasm] -> ADP [cytosol] + H+ [cytosol] + L-leucine [cytosol] + phosphate [cytosol] | several | - | - | -
LEUt2rpp: L-leucine reversible transport via proton symport, periplasmatic | H+ [periplasm] + L-leucine [periplasm] <-> H+ [cytosol] + L-leucine [cytosol] | several | - | - | -
LST4EXPtepp: beta-glucuronidase reaction product export Losartan-E3174/ losartan-M6, periplasmatic | Losartan-E3174/ losartan-M6 [cytosol] -> Losartan-E3174/ losartan-M6 [periplasm] | several | - | - | -
LST4EXPtex: Losartan-E3174/ losartan-M6 diffusion extracellular to periplasm | Losartan-E3174/ losartan-M6 [extracellular space] <-> Losartan-E3174/ losartan-M6 [periplasm] | several | - | - | -
LSTN1GLUCtex: Losartan-N1-glucuronide diffusion extracellular to periplasm | Losartan-N1-glucuronide [extracellular space] <-> Losartan-N1-glucuronide [periplasm] | several | - | - | -
LSTN1GLUCt2pp: Glucuronate transport in via proton symport Losartan-N1-glucuronide, periplasmatic | H+ [periplasm] + Losartan-N1-glucuronide [periplasm] -> H+ [cytosol] + Losartan-N1-glucuronide [cytosol] | several | - | - | -
LSTNM4tex: Losartan-M4 (glucuronide derivative) diffusion extracellular to periplasm | Losartan-M4 (glucuronide derivative) [extracellular space] <-> Losartan-M4 (glucuronide derivative) [periplasm] | several | - | - | -
LSTNM4t2pp: Glucuronate transport in via proton symport Losartan-M4 (glucuronide derivative), periplasmatic | H+ [periplasm] + Losartan-M4 (glucuronide derivative) [periplasm] -> H+ [cytosol] + Losartan-M4 (glucuronide derivative) [cytosol] | several | - | - | -
LSTNM7tex: Losartan-N2-glucuronide / Losartan-M7 diffusion extracellular to periplasm | Losartan-N2-glucuronide / Losartan-M7 [extracellular space] <-> Losartan-N2-glucuronide / Losartan-M7 [periplasm] | several | - | - | -
LSTNM7t2pp: Glucuronate transport in via proton symport Losartan-N2-glucuronide / Losartan-M7, periplasmatic | H+ [periplasm] + Losartan-N2-glucuronide / Losartan-M7 [periplasm] -> H+ [cytosol] + Losartan-N2-glucuronide / Losartan-M7 [cytosol] | several | - | - | -
LSTNtepp: beta-glucuronidase reaction product export Losartan, periplasmatic | Losartan [cytosol] -> Losartan [periplasm] | several | - | - | -
LSTNtex: Losartan diffusion extracellular to periplasm | Losartan [extracellular space] <-> Losartan [periplasm] | several | - | - | -
M01989tex: Glycodeoxycholic Acid diffusion extracellular to periplasm | Glycodeoxycholic Acid [extracellular space] <-> Glycodeoxycholic Acid [periplasm] | several | - | - | -
MALTHXtex: Maltohexaose diffusion extracellular to periplasm | Maltohexaose [extracellular space] <-> Maltohexaose [periplasm] | several | - | - | -
MALTHXabcpp: maltohexaose transport via ABC system, periplasmatic | ATP [cytosol] + H2O [cytosol] + Maltohexaose [periplasm] -> ADP [cytosol] + H+ [cytosol] + Maltohexaose [cytosol] + phosphate [cytosol] | several | - | - | -
MALTTRtex: maltotriose diffusion extracellular to periplasm | maltotriose [extracellular space] <-> maltotriose [periplasm] | several | - | - | -
MALTTRabcpp: Maltotriose transport via ABC system, periplasmatic | ATP [cytosol] + H2O [cytosol] + maltotriose [periplasm] -> ADP [cytosol] + H+ [cytosol] + maltotriose [cytosol] + phosphate [cytosol] | several | 3.6.3 | - | -
MALTtex: Maltose diffusion extracellular to periplasm | Maltose [extracellular space] <-> Maltose [periplasm] | several | - | - | -
MALTabcpp: maltose transport via ABC system, periplasmatic | ATP [cytosol] + H2O [cytosol] + Maltose [periplasm] -> ADP [cytosol] + H+ [cytosol] + Maltose [cytosol] + phosphate [cytosol] | several | 3.6.3.19 | - | -
MALTptspp: maltose transport via PEP:Pyr PTS, periplasmatic | Maltose [periplasm] + Phosphoenolpyruvate [cytosol] -> Maltose 6-phosphate [cytosol] + Pyruvate [cytosol] | several | - | - | -
MAL_Ltex: (S)-malate(2-) diffusion extracellular to periplasm | L-malate [extracellular space] <-> L-malate [periplasm] | several | - | - | -
MALt2_2pp: Malate transport via proton symport (2 H), periplasmatic | 2 H+ [periplasm] + L-malate [periplasm] -> 2 H+ [cytosol] + L-malate [cytosol] | several | - | - | -
MALt2rpp: L-malate reversible transport via proton symport, periplasmatic | H+ [periplasm] + L-malate [periplasm] <-> H+ [cytosol] + L-malate [cytosol] | several | - | - | -
MAN6Ptex: D-Mannose 6-phosphate diffusion extracellular to periplasm | D-Mannose 6-phosphate [extracellular space] <-> D-Mannose 6-phosphate [periplasm] | several | - | - | -
MAN6Pt6_2pp: Mannose-6-phosphate transport via phosphate antiport, periplasmatic | D-Mannose 6-phosphate [periplasm] + 2 phosphate [cytosol] -> D-Mannose 6-phosphate [cytosol] + 2 phosphate [periplasm] | several | - | - | -
MANTRtex: mannotriose (beta-1,4) diffusion extracellular to periplasm | mannotriose (beta-1,4) [extracellular space] <-> mannotriose (beta-1,4) [periplasm] | several | - | - | -
MANTRabcpp: mannotriose transport via ABC transporter, periplasmatic | ATP [cytosol] + H2O [cytosol] + mannotriose (beta-1,4) [periplasm] -> ADP [cytosol] + H+ [cytosol] + mannotriose (beta-1,4) [cytosol] + phosphate [cytosol] | several | - | - | -
MANtex: D-Mannose diffusion extracellular to periplasm | D-Mannose [extracellular space] <-> D-Mannose [periplasm] | several | - | - | -
MANabcpp: mannose transport via ABC transporter, periplasmatic | ATP [cytosol] + H2O [cytosol] + D-Mannose [periplasm] -> ADP [cytosol] + H+ [cytosol] + D-Mannose [cytosol] + phosphate [cytosol] | several | - | - | -
MANptspp: D-mannose transport via PEP:Pyr PTS, periplasmatic | D-Mannose [periplasm] + Phosphoenolpyruvate [cytosol] -> D-Mannose 6-phosphate [cytosol] + Pyruvate [cytosol] | several | - | - | -
MDZGLCtex: Midazolam-Glucuronide diffusion extracellular to periplasm | Midazolam-Glucuronide [extracellular space] <-> Midazolam-Glucuronide [periplasm] | several | - | - | -
MDZGLCt2pp: Glucuronate transport in via proton symport Midazolam-glucuronide, periplasmatic | H+ [periplasm] + Midazolam-Glucuronide [periplasm] -> H+ [cytosol] + Midazolam-Glucuronide [cytosol] | several | - | - | -
MDZ_GLCtex: Midazolam Glucuronide diffusion extracellular to periplasm | Midazolam Glucuronide [extracellular space] <-> Midazolam Glucuronide [periplasm] | several | - | - | -
MDZ_GLCt2pp: Glucuronate transport in via proton symport Midazolam Glucuronide, periplasmatic | H+ [periplasm] + Midazolam Glucuronide [periplasm] -> H+ [cytosol] + Midazolam Glucuronide [cytosol] | several | - | - | -
MDZtepp: beta-glucuronidase reaction product export Midazolam, periplasmatic | Midazolam [cytosol] -> Midazolam [periplasm] | several | - | - | -
MDZtex: Midazolam diffusion extracellular to periplasm | Midazolam [extracellular space] <-> Midazolam [periplasm] | several | - | - | -
MEOHtex: methanol diffusion extracellular to periplasm | methanol [extracellular space] <-> methanol [periplasm] | several | - | - | -
MEOHt2pp: Methanol Diffusion, periplasmatic | methanol [periplasm] <-> methanol [cytosol] | several | - | - | -
METALAtex: L-methionyl-L-alanine diffusion extracellular to periplasm | L-methionyl-L-alanine [extracellular space] <-> L-methionyl-L-alanine [periplasm] | several | - | - | -
METALAabcpp: L-methionyl-L-alanine transport via ABC system, periplasmatic | ATP [cytosol] + H2O [cytosol] + L-methionyl-L-alanine [periplasm] -> ADP [cytosol] + H+ [cytosol] + L-methionyl-L-alanine [cytosol] + phosphate [cytosol] | several | - | - | -
METSOX_R_Ltex: L-methionine-R-sulfoxide diffusion extracellular to periplasm | L-methionine-R-sulfoxide [extracellular space] <-> L-methionine-R-sulfoxide [periplasm] | several | - | - | -
METSOX2abcpp: L-methionine R-oxide transport via ABC system, periplasmatic | ATP [cytosol] + H2O [cytosol] + L-methionine-R-sulfoxide [periplasm] -> ADP [cytosol] + H+ [cytosol] + L-methionine-R-sulfoxide [cytosol] + phosphate [cytosol] | several | - | - | -
METSOX_S_Ltex: L-Methionine Sulfoxide diffusion extracellular to periplasm | L-Methionine Sulfoxide [extracellular space] <-> L-Methionine Sulfoxide [periplasm] | several | - | - | -
METSOX1abcpp: L-methionine S-oxide transport via ABC system, periplasmatic | ATP [cytosol] + H2O [cytosol] + L-Methionine Sulfoxide [periplasm] -> ADP [cytosol] + H+ [cytosol] + L-Methionine Sulfoxide [cytosol] + phosphate [cytosol] | several | - | - | -
MET_Dtex: D-Methionine diffusion extracellular to periplasm | D-Methionine [extracellular space] <-> D-Methionine [periplasm] | several | - | - | -
METDabcpp: D-methionine transport via ABC system, periplasmatic | ATP [cytosol] + H2O [cytosol] + D-Methionine [periplasm] -> ADP [cytosol] + H+ [cytosol] + D-Methionine [cytosol] + phosphate [cytosol] | several | - | - | -
MET_Ltex: L-methionine diffusion extracellular to periplasm | L-methionine [extracellular space] <-> L-methionine [periplasm] | several | - | - | -
METabcpp: L-methionine transport via ABC system, periplasmatic | ATP [cytosol] + H2O [cytosol] + L-methionine [periplasm] -> ADP [cytosol] + H+ [cytosol] + L-methionine [cytosol] + phosphate [cytosol] | several | - | - | -
MG2tex: magnesium diffusion extracellular to periplasm | magnesium [extracellular space] <-> magnesium [periplasm] | several | - | - | -
MG2abcpp: magnesium transport via ABC system, periplasmatic | ATP [cytosol] + H2O [cytosol] + magnesium [periplasm] -> ADP [cytosol] + H+ [cytosol] + magnesium [cytosol] + phosphate [cytosol] | several | - | - | -
MGt5pp: magnesium transport in/out via permease (no H+), periplasmatic | magnesium [cytosol] <-> magnesium [periplasm] | several | - | - | -
MISO_GLCtex: Misonidazole Glucuronide diffusion extracellular to periplasm | Misonidazole Glucuronide [extracellular space] <-> Misonidazole Glucuronide [periplasm] | several | - | - | -
MISO_GLCt2pp: Glucuronate transport in via proton symport Misonidazole Glucuronide, periplasmatic | H+ [periplasm] + Misonidazole Glucuronide [periplasm] -> H+ [cytosol] + Misonidazole Glucuronide [cytosol] | several | - | - | -
MISOtepp: beta-glucuronidase reaction product export Misonidazole, periplasmatic | Misonidazole [cytosol] -> Misonidazole [periplasm] | several | - | - | -
MISOtex: Misonidazole diffusion extracellular to periplasm | Misonidazole [extracellular space] <-> Misonidazole [periplasm] | several | - | - | -
MK8tpp: Menaquinone Secretion/ Uptake (Menaquinone 8), periplasmatic | Menaquinone 8 [cytosol] <-> Menaquinone 8 [periplasm] | several | - | - | -
MQN8tex: Menaquinone 8 diffusion extracellular to periplasm | Menaquinone 8 [extracellular space] <-> Menaquinone 8 [periplasm] | several | - | - | -
MN2tex: Mn2+ diffusion extracellular to periplasm | Mn2+ [extracellular space] <-> Mn2+ [periplasm] | several | - | - | -
MNt2pp: manganese transport in via proton symport, periplasmatic | H+ [periplasm] + Mn2+ [periplasm] -> H+ [cytosol] + Mn2+ [cytosol] | several | - | - | -
MNLtex: D-Mannitol diffusion extracellular to periplasm | D-Mannitol [extracellular space] <-> D-Mannitol [periplasm] | several | - | - | -
MNLptspp: mannitol transport via PEP:Pyr PTS, periplasmatic | D-Mannitol [periplasm] + Phosphoenolpyruvate [cytosol] -> D-Mannitol 1-phosphate [cytosol] + Pyruvate [cytosol] | several | - | - | -
MOPStex: 3-(n-Morpholino)Propanesulfonic Acid diffusion extracellular to periplasm | 3-(n-Morpholino)Propanesulfonic Acid [extracellular space] <-> 3-(n-Morpholino)Propanesulfonic Acid [periplasm] | several | - | - | -
MOPSabcpp: MOPS transport via ABC system, periplasmatic | ATP [cytosol] + H2O [cytosol] + 3-(n-Morpholino)Propanesulfonic Acid [periplasm] -> ADP [cytosol] + H+ [cytosol] + 3-(n-Morpholino)Propanesulfonic Acid [cytosol] + phosphate [cytosol] | several | - | - | -